One subsystem of 699186.6 (emmamglass/PATHGENN), a genome-scale metabolic model of Enterococcus faecalis R712: 8 reactions and 11 genes.
The model file names no subsystems; reactions are grouped by the subsystem or pathway that their identifiers have in BiGG, VMH, KEGG or MetaCyc, so a group may be only a fragment of its pathway.
Identifiers like ecl:EcolC_1650 are KEGG genes, often of other species, which seem to stand in for this genome's matching genes.

1. D-Arabino-Hex-3-Ulose-6-Phosphate Isomerase, EC 5.3.1.27
   D-arabino-6-Phospho-hex-3-ulose ⇌ D-fructose-6-phosphate  (cytosol)
   Genes: ecl:EcolC_1650 or clap:NCTC11466_04027 or koy:J415_13235

2. Fructose-1,6-Bisphosphatase, Putative / D-Fructose-1,6-Bisphosphate 1-Phosphohydrolase, Putative / Fbpase, Putative, EC 3.1.3.11
   D-fructose-1,6-bisphosphate + H2O ⇌ Phosphate + D-fructose-6-phosphate  (cytosol)
   Genes: efl:EF62_1883

3. Phosphofructokinase, EC 2.7.1.11
   ATP + D-fructose-6-phosphate ⇌ ADP + H+ + D-fructose-1,6-bisphosphate  (cytosol)
   Genes: efa:EF1045

4. Fructose-Bisphosphate Aldolase, Putative, EC 4.1.2.13
   Glycerone-phosphate + Glyceraldehyde3-phosphate ⇌ D-fructose-1,6-bisphosphate  (cytosol)
   Genes: efa:EF1167

5. S-FORMYLGLUTATHIONE-HYDROLASE-RXN, EC 3.1.2.12
   S-Formylglutathione + H2O ⇌ GSH + Formate + H+  (cytosol)
   Genes: pgi:PG_0425

6. rxn07849, EC 1.2.99.5
   Formylmethanofuran + H2O ⇌ Methanofuran + Formate  (cytosol)
   Genes: dba:Dbac_1566

7. (2S)-Lactyl-2-Diphospho-5'-Guanosine:7,8-Didemethyl-8-Hydroxy-5-Deazariboflavin Lactylphosphotransferase, EC 2.7.8.28
   7,8-didemethyl-8-hydroxy-5-deazariboflavin + lactyl-(2)-diphospho-(5')-guanosine → 10-[(2S,3S,4R)-5-{[(1S)-1-carboxylatoethyl phosphonato]oxy}-2,3,4-trihydroxypentyl]-8-hydroxy- 2,4-dioxo-2H,3H,4H,10H-pyrimido[4,5-b]quinolin-3-ide + H+ + GMP  (cytosol)
   Genes: gah:GAH_01892

8. 5,10-methylenetetrahydromethanopterin:glycine hydroxymethyltransferase, EC 2.1.2.-, 2.1.2.1
   H4MPT + L-Serine ⇌ 5,10-Methylenetetrahydromethanopterin + H2O + Glycine  (cytosol)
   Genes: aji:C0Z10_10315 or efa:EF2550

Subsystem: Methane metabolism